Pentose and glucuronate interconversions in Bacteroides caccae ATCC 43185
Subsystem of Bacteroides caccae ATCC 43185 (hariszaf/metabolic_toy_model), a genome-scale metabolic model of Bacteroides caccae ATCC 43185. It holds 14 reactions and 16 genes.

- D-ribulose 5-phosphate(2-) <=> D-Arabinose 5-phosphate in the cytoplasm. arabinose-5-phosphate isomerase (EC 5.3.1.13), encoded by 411901.7.peg.1387.
- D-Altronate => 2-Dehydro-3-deoxy-D-gluconate + H2O in the cytoplasm. altronate hydrolase (EC 4.2.1.7), encoded by 411901.7.peg.360.
- 2-Dehydro-3-deoxy-D-gluconate + ATP => 2-Dehydro-3-deoxy-D-gluconate 6-phosphate + ADP + H+ in the cytoplasm. 2-dehydro-3-deoxygluconokinase (EC 2.7.1.178, 2.7.1.45), encoded by 411901.7.peg.362.
- L-arabinose <=> L-Ribulose in the cytoplasm. L-arabinose isomerase (EC 5.3.1.4, 5.3.1.5), encoded by 411901.7.peg.2166.
- D-glucuronate <=> D-Fructuronate in the cytoplasm. glucuronate isomerase (D-glucuronate) (EC 5.3.1.12), encoded by 411901.7.peg.588.
- D-Mannonate + NAD+ <=> D-Fructuronate + H+ + NADH in the cytoplasm. Mannonate oxidoreductase (EC 1.1.1.57), encoded by 411901.7.peg.2287.
- D-Galacturonate <=> D-Tagaturonate in the cytoplasm. glucuronate isomerase (D-galacturonate) (EC 5.3.1.12), encoded by 411901.7.peg.588.
- D-Altronate + NAD+ <=> H+ + NADH + D-Tagaturonate in the cytoplasm. tagaturonate reductase (EC 1.1.1.58), encoded by 411901.7.peg.586.
- D-Mannonate => 2-Dehydro-3-deoxy-D-gluconate + H2O in the cytoplasm. D-mannonate hydrolyase (EC 4.2.1.8), encoded by 411901.7.peg.2288.
- L-Ribulose 5-phosphate <=> L-Xylulose 5-phosphate in the cytoplasm. L-ribulose-5-phosphate 3-epimerase, encoded by 411901.7.peg.1519.
- L-Ribulose 5-phosphate <=> D-xylulose 5-phosphate(2-) in the cytoplasm. L-ribulose-phosphate 4-epimerase (EC 5.1.3.4), encoded by 411901.7.peg.2167.
- ATP + L-xylulose <=> ADP + H+ + L-Xylulose 1-phosphate in the cytoplasm. Rhamnulokinase, encoded by 411901.7.peg.3106.
- H2O + 2 NAD+ + UDPglucose <=> 3 H+ + 2 NADH + UDP-D-glucuronate in the cytoplasm. UDPglucoseNAD+ oxidoreductase, encoded by 411901.7.peg.2876 or 411901.7.peg.582 or 411901.7.peg.660 or 411901.7.peg.667.
- aldehydo-D-xylose <=> D-xylulose in the cytoplasm. xylose isomerase (EC 5.3.1.5), encoded by 411901.7.peg.607.